One subsystem of AGORA2 Escherichia coli S17, a genome-scale metabolic model of Escherichia coli S17, version 2.01: 3 reactions and 1 gene.

reaction | equation | compartment | EC | gene rule | PMID
a-galactosidase (melibiose) | H2O + Melibiose → D-Galactose + D-glucose | cytosol | 3.2.1.22 | C201_RS02705 | -
a-galactosidase (stachyose) | H2O + Stachyose ⇌ D-Galactose + Raffinose | cytosol | 3.2.1.22 | C201_RS02705 | -
Raffinose galactohydrolase | H2O + Raffinose → D-Galactose + Sucrose | cytosol | 3.2.1.22 | C201_RS02705 | -

Subsystem: Plant polysaccharide degradation